Path2Models BMID000000140950: Methane metabolism
Organism: Blastococcus saxobsidens (strain DD2)
28 reactions and 52 genes.
The model assigns no subsystems; reactions are grouped by the KEGG pathway of their KEGG reaction, so a group may be only a fragment of its pathway. Arrows are two-way because the pipeline did not curate directions.

- D-fructofuranose 1,6-bisphosphate(4-) <=> D-glyceraldehyde 3-phosphate + glycerone phosphate in the intracellular. D-fructose-1,6-bisphosphate D-glyceraldehyde-3-phosphate-lyase (glycerone-phosphate-forming) (EC 4.1.2.13), encoded by BLASA_3150 or BLASA_4663. KEGG R01068, R01070.
- H(+) + D-fructofuranose 1,6-bisphosphate(4-) + ADP <=> ATP + beta-D-fructofuranose 6-phosphate(2-) in the intracellular. ATP:D-fructose-6-phosphate 1-phosphotransferase (EC 2.7.1.11), encoded by BLASA_2141 or BLASA_2827 or BLASA_0869. KEGG R00756, R04779.
- H2O + D-fructofuranose 1,6-bisphosphate(4-) <=> beta-D-fructofuranose 6-phosphate(2-) + phosphate in the intracellular. D-Fructose-1,6-bisphosphate 1-phosphohydrolase (EC 3.1.3.11), encoded by BLASA_0869 or BLASA_2141 or BLASA_2827. KEGG R00762, R04780.
- 2-oxoglutarate + O-phospho-L-serine <=> 3-phospho-hydroxypyruvate + L-glutamate in the intracellular. 3-Phosphoserine:2-oxoglutarate aminotransferase (EC 2.6.1.52), encoded by BLASA_0670. KEGG R04173.
- H(+) + NADH(2-) + 3-phospho-hydroxypyruvate <=> 3-phospho-D-glycerate + NAD(+) in the intracellular. 3-Phospho-D-glycerate:NAD+ 2-oxidoreductase (EC 1.1.1.95), encoded by BLASA_2804 or BLASA_3845. KEGG R01513.
- 3-phospho-D-glycerate <=> 2-phospho-D-glycerate in the intracellular. 2-Phospho-D-glycerate 2,3-phosphomutase (EC 5.4.2.1, 5.4.2.4), encoded by BLASA_1183 or BLASA_1566 or BLASA_1993 or BLASA_4502. KEGG R01518.
- H2O + phosphoenolpyruvate <=> 2-phospho-D-glycerate in the intracellular. 2-phospho-D-glycerate hydro-lyase (phosphoenolpyruvate-forming) (EC 4.2.1.11), encoded by BLASA_0785. KEGG R00658.
- H(+) + NADH(2-) + oxaloacetate <=> NAD(+) + (S)-malate in the intracellular. (S)-malate:NAD+ oxidoreductase (EC 1.1.1.299, 1.1.1.37, 1.1.1.38), encoded by BLASA_4209. KEGG R00342.
- formate + NAD(+) <=> NADH(2-) + CO(2) in the intracellular. Formate:NAD+ oxidoreductase (EC 1.2.1.2), encoded by BLASA_0318 or BLASA_0319 or BLASA_0322 or BLASA_3039 or BLASA_3040 or BLASA_3041. KEGG R00519.
- H(+) + oxaloacetate + phosphate <=> CO(2) + H2O + phosphoenolpyruvate in the intracellular. phosphate:oxaloacetate carboxy-lyase (adding phosphate;phosphoenolpyruvate-forming) (EC 4.1.1.31), encoded by BLASA_0679 or BLASA_4736. KEGG R00345.
- CO(2) + reduced ferredoxin <=> oxidized ferredoxin + H2O + carbon monoxide(1+) in the intracellular. carbon-monoxide,water:ferredoxin oxidoreductase (EC 1.2.7.4), encoded by BLASA_0146 or BLASA_0147 or BLASA_1355 or BLASA_1356 or BLASA_1461 or BLASA_1462 or BLASA_4798 or BLASA_4800. KEGG R07157.
- H(+) + acetyl-CoA(4-) + 5,6,7,8-tetrahydromethanopterin(3-) <=> CoA + 5-methyl-5,6,7,8-tetrahydromethanopterin + carbon monoxide(1+) in the intracellular. carbon monoxide dehydrogenase/acetyl-CoA synthase (CODH/ACS) (EC 1.2.7.4, 1.2.99.2, 2.1.1.245, 2.3.1.-, 2.3.1.169), encoded by BLASA_0146 or BLASA_0147 or BLASA_1355 or BLASA_1356 or BLASA_1461 or BLASA_1462 or BLASA_4798 or BLASA_4800. KEGG R09096.
- H(+) + CO(2) + reduced ferredoxin + acetyl-CoA(4-) <=> CoA + oxidized ferredoxin + pyruvate in the intracellular. pyruvate:ferredoxin 2-oxidoreductase (CoA-acetylating) (EC 1.2.7.-, 1.2.7.1), encoded by BLASA_1301 or BLASA_1978 or BLASA_2089 or BLASA_4164 or BLASA_4717 or BLASA_4718 or BLASA_4719. KEGG R01196.
- H2O + pyruvate + ATP <=> 2 H(+) + AMP + phosphoenolpyruvate + phosphate in the intracellular. ATP:pyruvate,water phosphotransferase (EC 2.7.9.2), encoded by BLASA_1289 or BLASA_1290 or BLASA_1739 or BLASA_2285. KEGG R00199.
- formate + NADP(+) <=> CO(2) + NADPH in the intracellular. formate:NADP+ oxidoreductase (EC 1.2.1.2, 1.2.1.43), encoded by BLASA_0318 or BLASA_0319 or BLASA_0322 or BLASA_3039 or BLASA_3040 or BLASA_3041. KEGG R00134.
- H(+) + NADH(2-) + S-formylglutathionate(1-) <=> S-(hydroxymethyl)glutathione(1-) + NAD(+) in the intracellular. S-(hydroxymethyl)glutathione dehydrogenase (EC 1.-.-.-, 1.1.1.284), encoded by BLASA_0307 or BLASA_4819. KEGG R06983.
- H(+) + NADH(2-) + formaldehyde <=> methanol + NAD(+) in the intracellular. methanol:NAD+ oxidoreductase (EC 1.1.1.244), encoded by BLASA_3094. KEGG R00605.
- hydrogen peroxide + formaldehyde <=> methanol + dioxygen in the intracellular. Methanol:oxygen oxidereductase (EC 1.1.3.13), encoded by BLASA_3094. KEGG R00608.
- 2 H(+) + 2 ferrocytochrome c + formaldehyde <=> methanol + 2 ferricytochrome c in the intracellular. methanol:ferricytochrome-c oxidoreductase (EC 1.1.2.7), encoded by BLASA_3094. KEGG R01146.
- H(+) + F420-0(2-) + GTP + L-glutamate <=> H(+) + coenzyme F420-1(3-) + GDP(2-) + phosphate in the intracellular. L-glutamate:coenzyme F420-0 ligase (GDP-forming) (EC 6.3.2.31), encoded by BLASA_4122. KEGG R09399.
- H(+) + coenzyme F420-1(3-) + GTP + L-glutamate <=> H(+) + GDP(2-) + coenzyme gamma-F420-2(4-) + phosphate in the intracellular. L-glutamate:coenzyme F420-1 ligase (GDP-forming) (EC 6.3.2.34), encoded by BLASA_4122. KEGG R09400.
- H2O + O-phospho-L-serine <=> L-serine + phosphate in the intracellular. O-phospho-L-serine phosphohydrolase (EC 3.1.3.2, 3.1.3.26, 3.1.3.3, 3.1.3.8), encoded by BLASA_1160. KEGG R00582.
- L-serine + glyoxylate <=> glycine + 3-hydroxypyruvate in the intracellular. L-Serine:glyoxylate aminotransferase (EC 2.6.1.45), encoded by BLASA_2336 or BLASA_3927. KEGG R00588.
- (6R)-5,10-methylenetetrahydrofolate + H2O + glycine <=> L-serine + (6S)-5,6,7,8-tetrahydrofolate in the intracellular. 5,10-Methylenetetrahydrofolate:glycine hydroxymethyltransferase (EC 2.1.2.1), encoded by BLASA_3927 or BLASA_2092. KEGG R00945.
- H2O + glycine + 5,10-methylenetetrahydromethanopterin(3-) <=> L-serine + 5,6,7,8-tetrahydromethanopterin(3-) in the intracellular. 5,10-methylenetetrahydromethanopterin:glycine hydroxymethyltransferase (EC 2.1.2.-, 2.1.2.1), encoded by BLASA_3927. KEGG R09099.
- H(+) + GMP(3-) + F420-0(2-) <=> 7,8-didemethyl-8-hydroxy-5-deazariboflavin + L-lactyl-2-diphospho-5'-guanosine in the intracellular. (2S)-lactyl-2-diphospho-5'-guanosine:7,8-didemethyl-8-hydroxy-5-deazariboflavin lactylphosphotransferase (EC 2.7.8.28), encoded by BLASA_4121. KEGG R09398.
- H(+) + (2S)-2-phospholactate + GTP <=> diphosphate(3-) + L-lactyl-2-diphospho-5'-guanosine in the intracellular. GTP:2-phospho-L-lactate guanylyltransferase (EC 2.7.7.68), encoded by BLASA_3830. KEGG R09397.
- diphosphate(3-) + AMP + acetyl-CoA(4-) <=> CoA + acetate + ATP in the intracellular. Acetate:CoA ligase (AMP-forming) (EC 6.2.1.1), encoded by BLASA_0526. KEGG R00235.

Genes: BLASA_3150, BLASA_4663, BLASA_0785, BLASA_1183, BLASA_1566, BLASA_1993, BLASA_4502, BLASA_2141, BLASA_2827, BLASA_0869, BLASA_0526, BLASA_4209, BLASA_2336, BLASA_3927, BLASA_2804, BLASA_3845, BLASA_0670, BLASA_1160, BLASA_2092, BLASA_0679, BLASA_4736, BLASA_1289, BLASA_1290, BLASA_1739, BLASA_2285, BLASA_0318, BLASA_0319, BLASA_0322, BLASA_3039, BLASA_3040, BLASA_3041, BLASA_0146, BLASA_0147, BLASA_1355, BLASA_1356, BLASA_1461, BLASA_1462, BLASA_4798, BLASA_4800, BLASA_0307, BLASA_4819, BLASA_4121, BLASA_3830, BLASA_4122, BLASA_3094, BLASA_1301, BLASA_1978, BLASA_2089, BLASA_4164, BLASA_4717, BLASA_4718, BLASA_4719